EMBL GEMs Vibrio mediterranei NBRC 15635: Transport, Outer Membrane Porin (part 1 of 2)
Organism: Vibrio mediterranei NBRC 15635
209 reactions and 14 genes.
The model file names no subsystems; reactions are grouped by the subsystem or pathway that their identifiers have in BiGG, VMH, KEGG or MetaCyc, so a group may be only a fragment of its pathway.

reaction | equation | compartment | EC | gene rule | PMID
(R)-Propane-1,2-diol transport via diffusion (extracellular to periplasm) | (R)-Propane-1,2-diol [extracellular space] <-> (R)-Propane-1,2-diol [periplasm] | several | - | WP_062455579.1 or WP_062455582.1 or WP_062456023.1 or WP_062459138.1 or WP_062459141.1 | -
23cAMP transport via diffusion (extracellular to periplasm) | 2',3'-Cyclic AMP [extracellular space] <-> 2',3'-Cyclic AMP [periplasm] | several | - | WP_062455576.1 or WP_062455579.1 or WP_062455582.1 or WP_062456023.1 or WP_062459138.1 or WP_062459141.1 | -
23cCMP transport via diffusion (extracellular to periplasm) | 2',3'-Cyclic CMP [extracellular space] <-> 2',3'-Cyclic CMP [periplasm] | several | - | WP_062455576.1 or WP_062455579.1 or WP_062455582.1 or WP_062456023.1 or WP_062459138.1 or WP_062459141.1 | -
23cGMP transport via diffusion (extracellular to periplasm) | 2',3'-Cyclic GMP [extracellular space] <-> 2',3'-Cyclic GMP [periplasm] | several | - | WP_062455576.1 or WP_062455579.1 or WP_062455582.1 or WP_062456023.1 or WP_062459138.1 or WP_062459141.1 | -
23cUMP transport via diffusion (extracellular to periplasm) | 2',3'-Cyclic UMP [extracellular space] <-> 2',3'-Cyclic UMP [periplasm] | several | - | WP_062455576.1 or WP_062455579.1 or WP_062455582.1 or WP_062456023.1 or WP_062459138.1 or WP_062459141.1 | -
2,3-diaminopropionate transport via diffusion | 2,3-diaminopropionate [extracellular space] <-> 2,3-diaminopropionate [periplasm] | several | - | WP_062455576.1 or WP_062455579.1 or WP_062455582.1 or WP_062456023.1 or WP_062459138.1 or WP_062459141.1 | -
Dihydroxyphenylacetaldehyde transport via diffusion (extracellular to periplasm) | 3,4-Dihydroxyphenylacetaldehyde [extracellular space] <-> 3,4-Dihydroxyphenylacetaldehyde [periplasm] | several | - | WP_062455576.1 or WP_062455579.1 or WP_062455582.1 or WP_062456023.1 or WP_062459138.1 or WP_062459141.1 | -
3AMP transport via diffusion (extracellular to periplasm) | 3'-AMP [extracellular space] <-> 3'-AMP [periplasm] | several | - | WP_062455576.1 or WP_062455579.1 or WP_062455582.1 or WP_062456023.1 or WP_062459138.1 or WP_062459141.1 | -
3CMP transport via diffusion (extracellular to periplasm) | 3'-cmp [extracellular space] <-> 3'-cmp [periplasm] | several | - | WP_062455576.1 or WP_062455579.1 or WP_062455582.1 or WP_062456023.1 or WP_062459138.1 or WP_062459141.1 | -
3GMP transport via diffusion (extracellular to periplasm) | 3'-GMP [extracellular space] <-> 3'-GMP [periplasm] | several | - | WP_062455576.1 or WP_062455579.1 or WP_062455582.1 or WP_062456023.1 or WP_062459138.1 or WP_062459141.1 | -
3 hydroxyphenylacetic acid transport via diffusion extracellular to periplasm | 3 Hydroxyphenylacetic acid [extracellular space] <-> 3 Hydroxyphenylacetic acid [periplasm] | several | - | WP_062455579.1 or WP_062456023.1 or WP_062458326.1 or WP_062459138.1 or WP_062459141.1 or WP_062460164.1 | -
LalaDgluMdap (tripeptide) transport via diffusion (extracellular to periplasm) | L-alanine-D-glutamate-meso-2,6-diaminoheptanedioate [extracellular space] <-> L-alanine-D-glutamate-meso-2,6-diaminoheptanedioate [periplasm] | several | - | WP_062455576.1 or WP_062455579.1 or WP_062455582.1 or WP_062456023.1 or WP_062459138.1 or WP_062459141.1 | -
3UMP transport via diffusion (extracellular to periplasm) | 3'-UMP [extracellular space] <-> 3'-UMP [periplasm] | several | - | WP_062455576.1 or WP_062455579.1 or WP_062455582.1 or WP_062456023.1 or WP_062459138.1 or WP_062459141.1 | -
LalaDgluMdapDala (pentapeptide) transport via diffusion (extracellular to periplasm) | L-alanine-D-glutamate-meso-2,6-diaminoheptanedioate-D-alanine [extracellular space] <-> L-alanine-D-glutamate-meso-2,6-diaminoheptanedioate-D-alanine [periplasm] | several | - | WP_062455576.1 or WP_062455579.1 or WP_062455582.1 or WP_062456023.1 or WP_062459138.1 or WP_062459141.1 | -
4-aminobutyrate transport via diffusion (extracellular to periplasm) | 4-Aminobutanoate [extracellular space] <-> 4-Aminobutanoate [periplasm] | several | - | WP_062455576.1 or WP_062455579.1 or WP_062455582.1 or WP_062456023.1 or WP_062459138.1 or WP_062459141.1 | -
Acetaldehyde transport via diffusion (extracellular to periplasm) | Acetaldehyde [extracellular space] <-> Acetaldehyde [periplasm] | several | - | WP_062455576.1 or WP_062455579.1 or WP_062455582.1 or WP_062456023.1 or WP_062459138.1 or WP_062459141.1 | -
N-acetyl-D-galactosamine 1-phosphate transport via diffusion (extracellular to periplasm) | N-Acetyl-D-galactosamine 1-phosphate [extracellular space] <-> N-Acetyl-D-galactosamine 1-phosphate [periplasm] | several | - | WP_062455576.1 or WP_062455579.1 or WP_062455582.1 or WP_062456023.1 or WP_062459138.1 or WP_062459141.1 | -
N-acetyl-D-glucosamine 1-phosphate transport via diffusion (extracellular to periplasm) | N-Acetyl-D-glucosamine 1-phosphate [extracellular space] <-> N-Acetyl-D-glucosamine 1-phosphate [periplasm] | several | - | WP_062455576.1 or WP_062455579.1 or WP_062455582.1 or WP_062456023.1 or WP_062459138.1 or WP_062459141.1 | -
N-Acetyl-D-glucosamine transport via diffusion (extracellular to periplasm) | N-Acetyl-D-glucosamine [extracellular space] <-> N-Acetyl-D-glucosamine [periplasm] | several | - | WP_062455576.1 or WP_062455579.1 or WP_062455582.1 or WP_062456023.1 or WP_062459138.1 or WP_062459141.1 | -
N-acetyl-D-mannosamine transport via diffusion (extracellular to periplasm) | N-Acetyl-D-mannosamine [extracellular space] <-> N-Acetyl-D-mannosamine [periplasm] | several | - | WP_062455576.1 or WP_062455579.1 or WP_062455582.1 or WP_062456023.1 or WP_062459138.1 or WP_062459141.1 | -
O-Acetyl-L-serine transport via diffusion (extracellular to periplasm) | O-Acetyl-L-serine [extracellular space] <-> O-Acetyl-L-serine [periplasm] | several | - | WP_062455576.1 or WP_062455579.1 or WP_062455582.1 or WP_062456023.1 or WP_062459138.1 or WP_062459141.1 | -
Acetate transport via diffusion (extracellular to periplasm) | Acetate [extracellular space] <-> Acetate [periplasm] | several | - | WP_062455576.1 or WP_062455579.1 or WP_062455582.1 or WP_062456023.1 or WP_062459138.1 or WP_062459141.1 or WP_062459543.1 or WP_062462710.1 | -
Adenine transport via diffusion (extracellular to periplasm) | Adenine [extracellular space] <-> Adenine [periplasm] | several | - | WP_062455576.1 or WP_062455579.1 or WP_062455582.1 or WP_062456023.1 or WP_062459138.1 or WP_062459141.1 | -
Agmatine transport via diffusion (extracellular to periplasm) | Agmatine [extracellular space] <-> Agmatine [periplasm] | several | - | WP_062455576.1 or WP_062455579.1 or WP_062455582.1 or WP_062456023.1 or WP_062459138.1 or WP_062459141.1 | -
D-alanyl-D-alanine (DalaDala) transport via diffusion (extracellular to periplasm) | D-Alanyl-D-alanine [extracellular space] <-> D-Alanyl-D-alanine [periplasm] | several | - | WP_062455576.1 or WP_062455579.1 or WP_062455582.1 or WP_062456023.1 or WP_062459138.1 or WP_062459141.1 | -
L-alanine transport via diffusion (extracellular to periplasm) | L-Alanine [extracellular space] <-> L-Alanine [periplasm] | several | - | WP_062455576.1 or WP_062455579.1 or WP_062455582.1 or WP_062456023.1 or WP_062459138.1 or WP_062459141.1 | -
AMP transport via diffusion (extracellular to periplasm) | AMP [extracellular space] <-> AMP [periplasm] | several | - | WP_062455576.1 or WP_062455579.1 or WP_062455582.1 or WP_062456023.1 or WP_062459138.1 or WP_062459141.1 | -
GlcNAc-anhMurNAc transport via diffusion (extracellular to periplasm) | N-Acetyl-D-glucosamine(anhydrous)N-Acetylmuramic acid [extracellular space] <-> N-Acetyl-D-glucosamine(anhydrous)N-Acetylmuramic acid [periplasm] | several | - | WP_062455576.1 or WP_062455579.1 or WP_062455582.1 or WP_062456023.1 or WP_062459138.1 or WP_062459141.1 | -
L-arabinose transport via diffusion (extracellular to periplasm) | L-Arabinose [extracellular space] <-> L-Arabinose [periplasm] | several | - | WP_062455576.1 or WP_062455579.1 or WP_062455582.1 or WP_062456023.1 or WP_062459138.1 or WP_062459141.1 | -
Arbutin transport via diffusion (extracellular to periplasm) | Arbutin [extracellular space] -> Arbutin [periplasm] | several | - | WP_062455579.1 or WP_062456023.1 or WP_062459138.1 or WP_062459141.1 | -
L-arginine transport via diffusion (extracellular to periplasm) | L-Arginine [extracellular space] <-> L-Arginine [periplasm] | several | - | WP_062455576.1 or WP_062455579.1 or WP_062455582.1 or WP_062456023.1 or WP_062459138.1 or WP_062459141.1 | -
L-ascorbate transport via diffusion (extracellular to periplasm) | L-Ascorbate [extracellular space] <-> L-Ascorbate [periplasm] | several | - | WP_062455576.1 or WP_062455579.1 or WP_062455582.1 or WP_062456023.1 or WP_062459138.1 or WP_062459141.1 | -
L-asparagine transport via diffusion (extracellular to periplasm) | L-Asparagine [extracellular space] <-> L-Asparagine [periplasm] | several | - | WP_062455576.1 or WP_062455579.1 or WP_062455582.1 or WP_062456023.1 or WP_062459138.1 or WP_062459141.1 | -
Arsenite transport via diffusion (extracellular to periplasm) | Arsenite [extracellular space] <-> Arsenite [periplasm] | several | - | WP_062455576.1 or WP_062455579.1 or WP_062455582.1 or WP_062456023.1 or WP_062459138.1 or WP_062459141.1 | -
L-aspartate transport via diffusion (extracellular to periplasm) | L-Aspartate [extracellular space] <-> L-Aspartate [periplasm] | several | - | WP_062455576.1 or WP_062455579.1 or WP_062455582.1 or WP_062456023.1 or WP_062459138.1 or WP_062459141.1 | -
Butyrate transport via diffusion (extracellular to periplasm) | Butyrate (n-C4:0) [extracellular space] <-> Butyrate (n-C4:0) [periplasm] | several | - | WP_062455576.1 or WP_062455579.1 or WP_062455582.1 or WP_062456023.1 or WP_062459138.1 or WP_062459141.1 or WP_062459543.1 or WP_062462710.1 | -
Calcium (Ca+2) transport via diffusion (extracellular to periplasm) | Calcium [extracellular space] <-> Calcium [periplasm] | several | 3.6.3.8 | WP_062455576.1 or WP_062455579.1 or WP_062455582.1 or WP_062456023.1 or WP_062459138.1 or WP_062459141.1 or WP_062459543.1 or WP_062462710.1 | -
Cadmium (Cd+2) transport via diffusion (extracellular to periplasm) | Cadmium [extracellular space] <-> Cadmium [periplasm] | several | - | WP_062455576.1 or WP_062455579.1 or WP_062455582.1 or WP_062456023.1 or WP_062459138.1 or WP_062459141.1 or WP_062459543.1 or WP_062462710.1 | -
L-Cysteinylglycine transport via diffusion (extracellular to periplasm) | Cys-Gly [extracellular space] <-> Cys-Gly [periplasm] | several | - | WP_062455576.1 or WP_062455579.1 or WP_062455582.1 or WP_062456023.1 or WP_062459138.1 or WP_062459141.1 | -
Choline transport via diffusion (extracellular to periplasm) | Choline [extracellular space] <-> Choline [periplasm] | several | - | WP_062455576.1 or WP_062455579.1 or WP_062455582.1 or WP_062456023.1 or WP_062459138.1 or WP_062459141.1 | -
Chitobiose transport via diffusion (extracellular to periplasm) | N,N'-diacetylchitobiose [extracellular space] <-> N,N'-diacetylchitobiose [periplasm] | several | - | WP_062455579.1 or WP_062456023.1 or WP_062459138.1 or WP_062459141.1 | -
Chloride (Cl-1) transport via diffusion (extracellular to periplasm) | Chloride [extracellular space] <-> Chloride [periplasm] | several | - | WP_062455576.1 or WP_062455579.1 or WP_062455582.1 or WP_062456023.1 or WP_062459138.1 or WP_062459141.1 or WP_062459543.1 or WP_062462710.1 | -
CMP transport via diffusion (extracellular to periplasm) | CMP [extracellular space] <-> CMP [periplasm] | several | - | WP_062455576.1 or WP_062455579.1 or WP_062455582.1 or WP_062456023.1 or WP_062459138.1 or WP_062459141.1 | -
Chloramphenicol transport via diffusion (extracellular to periplasm) | Chloramphenicol [extracellular space] <-> Chloramphenicol [periplasm] | several | - | WP_062455579.1 or WP_062456023.1 or WP_062459138.1 or WP_062459141.1 | -
CO2 transport via diffusion (extracellular to periplasm) | CO2 [extracellular space] <-> CO2 [periplasm] | several | - | WP_062455576.1 or WP_062455579.1 or WP_062455582.1 or WP_062456023.1 or WP_062459138.1 or WP_062459141.1 or WP_062459543.1 or WP_062462710.1 | -
Cobalt (Co+2) transport via diffusion (extracellular to periplasm) | Co2+ [extracellular space] <-> Co2+ [periplasm] | several | - | WP_062455576.1 or WP_062455579.1 or WP_062455582.1 or WP_062456023.1 or WP_062459138.1 or WP_062459141.1 or WP_062459543.1 or WP_062462710.1 | -
Cytosine transport via diffusion (extracellular to periplasm) | Cytosine [extracellular space] <-> Cytosine [periplasm] | several | - | WP_062455576.1 or WP_062455579.1 or WP_062455582.1 or WP_062456023.1 or WP_062459138.1 or WP_062459141.1 | -
Copper (Cu+2) transport via diffusion (extracellular to periplasm) | Cu2+ [extracellular space] <-> Cu2+ [periplasm] | several | - | WP_062455576.1 or WP_062455579.1 or WP_062455582.1 or WP_062456023.1 or WP_062459138.1 or WP_062459141.1 or WP_062459543.1 or WP_062462710.1 | -
Copper (Cu+1) transport via diffusion (extracellular to periplasm) | Cu+ [extracellular space] <-> Cu+ [periplasm] | several | - | WP_062455576.1 or WP_062455579.1 or WP_062455582.1 or WP_062456023.1 or WP_062459138.1 or WP_062459141.1 or WP_062459543.1 or WP_062462710.1 | -
Cyanide transport via diffusion (extracellular to periplasm) | Hydrogen cyanide [extracellular space] <-> Hydrogen cyanide [periplasm] | several | - | WP_062455576.1 or WP_062455579.1 or WP_062455582.1 or WP_062456023.1 or WP_062459138.1 or WP_062459141.1 | -
L-cysteine transport via diffusion (extracellular to periplasm) | L-Cysteine [extracellular space] <-> L-Cysteine [periplasm] | several | - | WP_062455576.1 or WP_062455579.1 or WP_062455582.1 or WP_062456023.1 or WP_062459138.1 or WP_062459141.1 | -
Cytidine transport via diffusion (extracellular to periplasm) | Cytidine [extracellular space] <-> Cytidine [periplasm] | several | - | WP_062455576.1 or WP_062455579.1 or WP_062455582.1 or WP_062456023.1 or WP_062459138.1 or WP_062459141.1 | -
D-Alanine transport via diffusion (extracellular to periplasm) | D-Alanine [extracellular space] <-> D-Alanine [periplasm] | several | - | WP_062455576.1 or WP_062455579.1 or WP_062455582.1 or WP_062456023.1 or WP_062459138.1 or WP_062459141.1 | -
DAMP transport via diffusion (extracellular to periplasm) | DAMP [extracellular space] <-> DAMP [periplasm] | several | - | WP_062455576.1 or WP_062455579.1 or WP_062455582.1 or WP_062456023.1 or WP_062459138.1 or WP_062459141.1 | -
1,5-Diaminopentane transport via diffusion (extracellular to periplasm) | 1,5-Diaminopentane [extracellular space] <-> 1,5-Diaminopentane [periplasm] | several | - | WP_062455576.1 or WP_062455579.1 or WP_062455582.1 or WP_062456023.1 or WP_062459138.1 or WP_062459141.1 | -
D-arabinose transport via diffusion (extracellular to periplasm) | D Arabinose [extracellular space] <-> D Arabinose [periplasm] | several | - | WP_062455579.1 or WP_062456023.1 or WP_062458326.1 or WP_062459138.1 or WP_062459141.1 or WP_062460164.1 | -
Decanoate transport via diffusion (extracellular to periplasm) | Decanoate (n-C10:0) [extracellular space] <-> Decanoate (n-C10:0) [periplasm] | several | - | WP_062455576.1 or WP_062455579.1 or WP_062455582.1 or WP_062456023.1 or WP_062459138.1 or WP_062459141.1 | -
DCMP transport via diffusion (extracellular to periplasm) | DCMP [extracellular space] <-> DCMP [periplasm] | several | - | WP_062455576.1 or WP_062455579.1 or WP_062455582.1 or WP_062456023.1 or WP_062459138.1 or WP_062459141.1 | -
DGMP transport via diffusion (extracellular to periplasm) | DGMP [extracellular space] <-> DGMP [periplasm] | several | - | WP_062455576.1 or WP_062455579.1 or WP_062455582.1 or WP_062456023.1 or WP_062459138.1 or WP_062459141.1 | -
Deoxyguanosine transport via diffusion (extracellular to periplasm) | Deoxyguanosine [extracellular space] <-> Deoxyguanosine [periplasm] | several | - | WP_062455576.1 or WP_062455579.1 or WP_062455582.1 or WP_062456023.1 or WP_062459138.1 or WP_062459141.1 | -
DIMP transport via diffusion (extracellular to periplasm) | DIMP [extracellular space] <-> DIMP [periplasm] | several | - | WP_062455576.1 or WP_062455579.1 or WP_062455582.1 or WP_062456023.1 or WP_062459138.1 or WP_062459141.1 | -
Deoxyinosine transport via diffusion (extracellular to periplasm) | Deoxyinosine [extracellular space] <-> Deoxyinosine [periplasm] | several | - | WP_062455576.1 or WP_062455579.1 or WP_062455582.1 or WP_062456023.1 or WP_062459138.1 or WP_062459141.1 | -
Dimethyl sulfoxide transport via diffusion (extracellular to periplasm) | Dimethyl sulfoxide [extracellular space] <-> Dimethyl sulfoxide [periplasm] | several | - | WP_062455576.1 or WP_062455579.1 or WP_062455582.1 or WP_062456023.1 or WP_062459138.1 or WP_062459141.1 | -
Dimethyl sulfide transport via diffusion (extracellular to periplasm) | Dimethyl sulfide [extracellular space] <-> Dimethyl sulfide [periplasm] | several | - | WP_062455576.1 or WP_062455579.1 or WP_062455582.1 or WP_062456023.1 or WP_062459138.1 or WP_062459141.1 | -
Dopamine transport via diffusion (extracellular to periplasm) | Dopamine [extracellular space] <-> Dopamine [periplasm] | several | - | WP_062455576.1 or WP_062455579.1 or WP_062455582.1 or WP_062456023.1 or WP_062459138.1 or WP_062459141.1 | -
Doxorubicin transport via diffusion (extracellular to periplasm) | Doxorubicin [extracellular space] <-> Doxorubicin [periplasm] | several | - | WP_062455579.1 or WP_062456023.1 or WP_062459138.1 or WP_062459141.1 | -
DTMP transport via diffusion (extracellular to periplasm) | DTMP [extracellular space] <-> DTMP [periplasm] | several | - | WP_062455576.1 or WP_062455579.1 or WP_062455582.1 or WP_062456023.1 or WP_062459138.1 or WP_062459141.1 | -
DUMP transport via diffusion (extracellular to periplasm) | DUMP [extracellular space] <-> DUMP [periplasm] | several | - | WP_062455576.1 or WP_062455579.1 or WP_062455582.1 or WP_062456023.1 or WP_062459138.1 or WP_062459141.1 | -
Ethanol transport via diffusion (extracellular to periplasm) | Ethanol [extracellular space] <-> Ethanol [periplasm] | several | - | WP_062455576.1 or WP_062455579.1 or WP_062455582.1 or WP_062456023.1 or WP_062459138.1 or WP_062459141.1 or WP_062459543.1 or WP_062462710.1 | -
Fructose 6-phosphate transport via diffusion (extracellular to periplasm) | D-Fructose 6-phosphate [extracellular space] <-> D-Fructose 6-phosphate [periplasm] | several | - | WP_062455576.1 or WP_062455579.1 or WP_062455582.1 or WP_062456023.1 or WP_062459138.1 or WP_062459141.1 | -
Formaldehyde transport via diffusion (extracellular to periplasm) | Formaldehyde [extracellular space] <-> Formaldehyde [periplasm] | several | - | WP_062455576.1 or WP_062455579.1 or WP_062455582.1 or WP_062456023.1 or WP_062459138.1 or WP_062459141.1 | -
Iron (II) transport via diffusion (extracellular to periplasm) | Fe2+ [extracellular space] <-> Fe2+ [periplasm] | several | - | WP_062455576.1 or WP_062455579.1 or WP_062455582.1 or WP_062456023.1 or WP_062459138.1 or WP_062459141.1 or WP_062459543.1 or WP_062462710.1 | -
Iron (III) transport via diffusion (extracellular to periplasm) | Fe3+ [extracellular space] <-> Fe3+ [periplasm] | several | - | WP_062455576.1 or WP_062455579.1 or WP_062455582.1 or WP_062456023.1 or WP_062459138.1 or WP_062459141.1 or WP_062459543.1 or WP_062462710.1 | -
Formamide transport via diffusion extracellular to periplasm | Formamide [extracellular space] <-> Formamide [periplasm] | several | - | WP_062455579.1 or WP_062456023.1 or WP_062458326.1 or WP_062459138.1 or WP_062459141.1 | -
Formate transport via diffusion (extracellular to periplasm) | Formate [extracellular space] <-> Formate [periplasm] | several | - | WP_062455576.1 or WP_062455579.1 or WP_062455582.1 or WP_062456023.1 or WP_062459138.1 or WP_062459141.1 or WP_062459543.1 or WP_062462710.1 | -
D-fructose transport via diffusion (extracellular to periplasm) | D-Fructose [extracellular space] <-> D-Fructose [periplasm] | several | - | WP_062455576.1 or WP_062455579.1 or WP_062455582.1 or WP_062456023.1 or WP_062459138.1 or WP_062459141.1 | -
D-fructuronate transport via diffusion (extracellular) | D-Fructuronate [extracellular space] <-> D-Fructuronate [periplasm] | several | - | WP_062455576.1 or WP_062455579.1 or WP_062455582.1 or WP_062456023.1 or WP_062459138.1 or WP_062459141.1 | -
L-fucose transport via diffusion (extracellular to periplasm) | L-Fucose [extracellular space] <-> L-Fucose [periplasm] | several | - | WP_062455576.1 or WP_062455579.1 or WP_062455582.1 or WP_062456023.1 or WP_062459138.1 or WP_062459141.1 | -
Fumarate transport via diffusion (extracellular to periplasm) | Fumarate [extracellular space] <-> Fumarate [periplasm] | several | - | WP_062455576.1 or WP_062455579.1 or WP_062455582.1 or WP_062456023.1 or WP_062459138.1 or WP_062459141.1 | -
Fusidic acid transport via diffusion (extracellular to periplasm) | Fusidic acid [extracellular space] <-> Fusidic acid [periplasm] | several | - | WP_062455579.1 or WP_062456023.1 or WP_062459138.1 or WP_062459141.1 | -
D-glucose 1-phosphate transport via diffusion | D-Glucose 1-phosphate [extracellular space] <-> D-Glucose 1-phosphate [periplasm] | several | - | WP_062455576.1 or WP_062455579.1 or WP_062455582.1 or WP_062456023.1 or WP_062459138.1 or WP_062459141.1 | -
Glycero-3-phosphocholine transport via diffusion (extracellular to periplasm) | Sn-Glycero-3-phosphocholine [extracellular space] <-> Sn-Glycero-3-phosphocholine [periplasm] | several | - | WP_062455576.1 or WP_062455579.1 or WP_062455582.1 or WP_062456023.1 or WP_062459138.1 or WP_062459141.1 | -
Glycero-3-phosphoethanolamine transport via diffusion (extracellular to periplasm) | Sn-Glycero-3-phosphoethanolamine [extracellular space] <-> Sn-Glycero-3-phosphoethanolamine [periplasm] | several | - | WP_062455576.1 or WP_062455579.1 or WP_062455582.1 or WP_062456023.1 or WP_062459138.1 or WP_062459141.1 | -
Glycerophoglycerol transport via diffusion (extracellular to periplasm) | Glycerophosphoglycerol [extracellular space] <-> Glycerophosphoglycerol [periplasm] | several | - | WP_062455576.1 or WP_062455579.1 or WP_062455582.1 or WP_062456023.1 or WP_062459138.1 or WP_062459141.1 | -
Glycero-3-phospho-1-inositol transport via diffusion (extracellular to periplasm) | Sn-Glycero-3-phospho-1-inositol [extracellular space] <-> Sn-Glycero-3-phospho-1-inositol [periplasm] | several | - | WP_062455576.1 or WP_062455579.1 or WP_062455582.1 or WP_062456023.1 or WP_062459138.1 or WP_062459141.1 | -
Glycerophosphserine transport via diffusion (extracellular to periplasm) | Glycerophosphoserine [extracellular space] <-> Glycerophosphoserine [periplasm] | several | - | WP_062455576.1 or WP_062455579.1 or WP_062455582.1 or WP_062456023.1 or WP_062459138.1 or WP_062459141.1 | -
Glucose 6-phosphate transport via diffusion (extracellular to periplasm) | D-Glucose 6-phosphate [extracellular space] <-> D-Glucose 6-phosphate [periplasm] | several | - | WP_062455576.1 or WP_062455579.1 or WP_062455582.1 or WP_062456023.1 or WP_062459138.1 or WP_062459141.1 | -
D-galactose 1-phosphate transport via diffusion (extracellular to periplasm) | Alpha-D-Galactose 1-phosphate [extracellular space] <-> Alpha-D-Galactose 1-phosphate [periplasm] | several | - | WP_062455576.1 or WP_062455579.1 or WP_062455582.1 or WP_062456023.1 or WP_062459138.1 or WP_062459141.1 | -
Beta D-galactose transport via diffusion (extracellular to periplasm) | Beta D-Galactose [extracellular space] <-> Beta D-Galactose [periplasm] | several | - | WP_062455576.1 or WP_062455579.1 or WP_062455582.1 or WP_062456023.1 or WP_062459138.1 or WP_062459141.1 | -
D-galactonate transport via diffusion (extracellular to periplasm) | D-Galactonate [extracellular space] <-> D-Galactonate [periplasm] | several | - | WP_062455576.1 or WP_062455579.1 or WP_062455582.1 or WP_062456023.1 or WP_062459138.1 or WP_062459141.1 | -
D-galactose transport via diffusion (extracellular to periplasm) | D-Galactose [extracellular space] <-> D-Galactose [periplasm] | several | - | WP_062455576.1 or WP_062455579.1 or WP_062455582.1 or WP_062456023.1 or WP_062459138.1 or WP_062459141.1 | -
Galactitol transport via diffusion (extracellular to periplasm) | Galactitol [extracellular space] <-> Galactitol [periplasm] | several | - | WP_062455576.1 or WP_062455579.1 or WP_062455582.1 or WP_062456023.1 or WP_062459138.1 or WP_062459141.1 | -
D-glucosamine 6-phosphate transport via diffusion (extracellular to periplasm) | D-Glucosamine 6-phosphate [extracellular space] <-> D-Glucosamine 6-phosphate [periplasm] | several | - | WP_062455576.1 or WP_062455579.1 or WP_062455582.1 or WP_062456023.1 or WP_062459138.1 or WP_062459141.1 | -
D-glucosamine transport via diffusion (extracellular to periplasm) | D-Glucosamine [extracellular space] <-> D-Glucosamine [periplasm] | several | - | WP_062455576.1 or WP_062455579.1 or WP_062455582.1 or WP_062456023.1 or WP_062459138.1 or WP_062459141.1 | -
D-gluconate transport via diffusion (extracellular to periplasm) | D-Gluconate [extracellular space] <-> D-Gluconate [periplasm] | several | - | WP_062455576.1 or WP_062455579.1 or WP_062455582.1 or WP_062456023.1 or WP_062459138.1 or WP_062459141.1 | -
Glucose transport via diffusion (extracellular to periplasm) | D-Glucose [extracellular space] <-> D-Glucose [periplasm] | several | - | WP_062455576.1 or WP_062455579.1 or WP_062455582.1 or WP_062456023.1 or WP_062458646.1 or WP_062459138.1 or WP_062459141.1 | -
D-glucuronate 1-phosphate transport via diffusion (extracellular to periplasm) | D-Glucuronate 1-phosphate [extracellular space] <-> D-Glucuronate 1-phosphate [periplasm] | several | - | WP_062455576.1 or WP_062455579.1 or WP_062455582.1 or WP_062456023.1 or WP_062459138.1 or WP_062459141.1 | -
D-glucuronat transport via diffusion (extracellular to periplasm) | D-Glucuronate [extracellular space] <-> D-Glucuronate [periplasm] | several | - | WP_062455576.1 or WP_062455579.1 or WP_062455582.1 or WP_062456023.1 or WP_062459138.1 or WP_062459141.1 or WP_062459543.1 or WP_062462710.1 | -
L-glutamine transport via diffusion (extracellular to periplasm) | L-Glutamine [extracellular space] <-> L-Glutamine [periplasm] | several | - | WP_062455576.1 or WP_062455579.1 or WP_062455582.1 or WP_062456023.1 or WP_062459138.1 or WP_062459141.1 | -
L-glutamate transport via diffusion (extracellular to periplasm) | L-Glutamate [extracellular space] <-> L-Glutamate [periplasm] | several | - | WP_062455576.1 or WP_062455579.1 or WP_062455582.1 or WP_062456023.1 or WP_062459138.1 or WP_062459141.1 | -
Glycine betaine transport via diffusion (extracellular to periplasm) | Glycine betaine [extracellular space] <-> Glycine betaine [periplasm] | several | - | WP_062455576.1 or WP_062455579.1 or WP_062455582.1 or WP_062456023.1 or WP_062459138.1 or WP_062459141.1 | -
Glycerol-2-phosphate transport via diffusion (extracellular to periplasm) | Glycerol 2-phosphate [extracellular space] <-> Glycerol 2-phosphate [periplasm] | several | - | WP_062455576.1 or WP_062455579.1 or WP_062455582.1 or WP_062456023.1 or WP_062459138.1 or WP_062459141.1 | -
Glycerol-3-phosphate transport via diffusion (extracellular to periplasm) | Glycerol 3-phosphate [extracellular space] <-> Glycerol 3-phosphate [periplasm] | several | - | WP_062455576.1 or WP_062455579.1 or WP_062455582.1 or WP_062456023.1 or WP_062459138.1 or WP_062459141.1 | -
Glycolate transport via diffusion (extracellular to periplasm) | Glycolate [extracellular space] <-> Glycolate [periplasm] | several | - | WP_062455576.1 or WP_062455579.1 or WP_062455582.1 or WP_062456023.1 or WP_062459138.1 or WP_062459141.1 | -